One subsystem of 1121114.32.PATRIC.KEGGprot.bhi (csbl/cdifficile_diet_interactions), a genome-scale metabolic model of an organism or community that the file does not name: 15 reactions and 30 genes.
The model file names no subsystems; reactions are grouped by the subsystem or pathway that their identifiers have in BiGG, VMH, KEGG or MetaCyc, so a group may be only a fragment of its pathway.
Gene identifiers with a prefix, such as bpro:PMF13cell1_01145, appear to be sequence matches in KEGG and can belong to other species.

reaction | equation | compartment | EC | gene rule | PMID
'malic' enzyme | L-Malate + NAD <=> NADH + CO2 + Pyruvate | cytosol | 1.1.1.38, 1.1.1.39 | bpro:PMF13cell1_01145 or bpro:PMF13cell1_01951 | -
Pyruvate:oxygen 2-oxidoreductase (phosphorylating) | O2 + Phosphate + Pyruvate + H+ => Acetylphosphate + CO2 + H2O2 | cytosol | 1.2.3.3 | vbs:EGM51_17555 | -
Acylphosphatase | H2O + Acetylphosphate => Phosphate + Acetate + H+ | cytosol | 3.6.1.7 | bpro:PMF13cell1_02170 | -
ATP:acetate adenylyltransferase | ATP + Acetate => Acetyl adenylate + PPi | cytosol | 6.2.1.1 | rch:RUM_09930 or mhd:Marky_1817 | -
Acetyl Adenylate:Coa Acetyltransferase | CoA + Acetyl adenylate <=> AMP + Acetyl-CoA + H+ | cytosol | 6.2.1.1 | rch:RUM_09930 or mhd:Marky_1817 | -
Pyruvate Formate Lyase | CoA + Pyruvate <=> Acetyl-CoA + Formate | cytosol | 2.3.1.54 | bpro:PMF13cell1_03518 or bpro:PMF13cell1_03525 or cbn:CbC4_2142 | -
ATP:pyruvate, water phosphotransferase | H2O + ATP + Pyruvate => Phosphate + AMP + Phosphoenolpyruvate + 3 H+ | cytosol | 2.7.9.2 | fpl:Ferp_0086 | -
NTP:pyruvate O2-phosphotransferase | NTP + Pyruvate <=> NDP + Phosphoenolpyruvate + H+ | cytosol | 2.7.1.40 | bpro:PMF13cell1_02783 | -
D-Lactate Dehydrogenase | NAD + D-Lactate <=> NADH + Pyruvate + H+ | cytosol | 1.1.1.28 | bpro:PMF13cell1_04574 or ebm:SG0102_13240 | -
L-Lactate Dehydrogenase (Ferricytochrome) | 2 Cytochrome c3+ + L-Lactate <=> Pyruvate + 2 H+ + 2 Cytochrome c2+ | cytosol | 1.1.2.3 | spiu:SPICUR_03650 | -
Ppdk | ATP + Phosphate + Pyruvate => PPi + AMP + Phosphoenolpyruvate + 2 H+ | cytosol | 2.7.9.1 | bpro:PMF13cell1_04808 | -
Lactate Racemase | L-Lactate <=> D-Lactate | cytosol | 5.1.2.1 | bpro:PMF13cell1_01339 or mik:FOE78_00135 | -
Glyoxalase Ii | (R)-S-Lactoylglutathione + H2O <=> GSH + H+ + D-Lactate | cytosol | 3.1.2.6 | thz:CELL2_07645 or bpro:PMF13cell1_01442 or ccl:Clocl_2782 or ciu:G4D55_00770 or bpro:PMF13cell1_03365 or vpn:A21D_01442 or haxi:HAALTHF_35130n or gah:GAH_01147 or cbol:CGC65_25680 | -
(R)-S-Lactoylglutathione methylglyoxal-lyase (isomerizing) | (R)-S-Lactoylglutathione <=> 2-Oxopropanal + GSH | cytosol | 4.4.1.5 | bpro:PMF13cell1_05057 or bpro:PMF13cell1_02428 or efc:EFAU004_01644 | -
Oxaloacetate Carboxy-Lyase (Pyruvate-Forming) | Oxaloacetate + H+ => CO2 + Pyruvate | cytosol | 1.1.1.38, 1.1.1.40, 4.1.1.112 | bpro:PMF13cell1_04188 | -

Subsystem: Pyruvate metabolism